A KEGG organism pathway
Organism: Parabacteroides sp. CT06 (Prokaryotes > Bacteria > Bacteroidota > Parabacteroides) (part 2 of 7)
The steps and any description are KEGG's general ones. This genome's genes are matched to them by orthology.

[Reaction sequence 11]
3. 2,5-Diaminopyrimidine nucleoside triphosphate <=> 2,5-Diamino-6-(5'-triphosphoryl-3',4'-trihydroxy-2'-oxopentyl)-amino-4-oxopyrimidine. Reaction R05048 (folE), as in step 3 of reaction sequence 2.
4. 2,5-Diamino-6-(5'-triphosphoryl-3',4'-trihydroxy-2'-oxopentyl)-amino-4-oxopyrimidine <=> 7,8-Dihydroneopterin 3'-triphosphate. Reaction R04639 (folE), as in step 4 of reaction sequence 2.
5. 7,8-Dihydroneopterin 3'-triphosphate <=> 6-Carboxy-5,6,7,8-tetrahydropterin. 7,8-Dihydroneopterin 3'-triphosphate + H2O <=> 6-Carboxy-5,6,7,8-tetrahydropterin + Acetaldehyde + Triphosphate (R09959, EC 4.1.2.50). Catalysed by 6-pyruvoyltetrahydropterin/6-carboxytetrahydropterin synthase: CI960_10665.
6. 6-Carboxy-5,6,7,8-tetrahydropterin <=> 7-Carboxy-7-carbaguanine. 6-Carboxy-5,6,7,8-tetrahydropterin <=> 7-Carboxy-7-carbaguanine + Ammonia (R10002, EC 4.3.99.3). Catalysed by 7-carboxy-7-deazaguanine synthase: CI960_10670.
7. 7-Carboxy-7-carbaguanine <=> 7-Cyano-7-carbaguanine. 2 ATP + Ammonia + 7-Carboxy-7-carbaguanine <=> 2 AMP + 2 Diphosphate + 7-Cyano-7-carbaguanine (R09978, EC 6.3.4.20). Catalysed by 7-cyano-7-deazaguanine synthase: queC (CI960_02715).
8. 7-Cyano-7-carbaguanine <=> 7-Aminomethyl-7-carbaguanine. 7-Aminomethyl-7-carbaguanine + 2 NADP+ <=> 7-Cyano-7-carbaguanine + 2 NADPH + 2 H+ (R07605, EC 1.7.1.13). Catalysed by 7-cyano-7-deazaguanine reductase: CI960_02720.

[Reaction sequence 12]
1. L-Glutamine <=> Carbamoyl phosphate. 2 ATP + L-Glutamine + HCO3- + H2O <=> 2 ADP + Orthophosphate + L-Glutamate + Carbamoyl phosphate (R00575, EC 6.3.5.5). Catalysed by carbamoyl-phosphate synthase large subunit: CI960_00230, CI960_06840; carbamoyl-phosphate synthase small subunit: CI960_06835.
2. Carbamoyl phosphate <=> N-Carbamoyl-L-aspartate. Carbamoyl phosphate + L-Aspartate <=> Orthophosphate + N-Carbamoyl-L-aspartate (R01397, EC 2.1.3.2). Catalysed by aspartate carbamoyltransferase catalytic subunit: pyrB (CI960_08240); aspartate carbamoyltransferase regulatory subunit: CI960_08235.
3. N-Carbamoyl-L-aspartate <=> (S)-Dihydroorotate. (S)-Dihydroorotate + H2O <=> N-Carbamoyl-L-aspartate (R01993, EC 3.5.2.3). Catalysed by dihydroorotase: CI960_10675.
4. (S)-Dihydroorotate <=> Orotate. (S)-Dihydroorotate + Fumarate <=> Orotate + Succinate (R01867, EC 1.3.98.1). Catalysed by dihydroorotate dehydrogenase (fumarate): CI960_12285. Alternatively: (S)-Dihydroorotate + NAD+ <=> Orotate + H+ + NADH (R01869, EC 1.3.1.14). Catalysed by dihydroorotate dehydrogenase electron transfer subunit: CI960_09280; dihydroorotate dehydrogenase (NAD+) catalytic subunit: CI960_09275.
5. Orotate + 5-Phospho-alpha-D-ribose 1-diphosphate <=> Orotidine 5'-phosphate. Orotidine 5'-phosphate + Diphosphate <=> Orotate + 5-Phospho-alpha-D-ribose 1-diphosphate (R01870, EC 2.4.2.10). Catalysed by orotate phosphoribosyltransferase: CI960_01610.
6. Orotidine 5'-phosphate <=> UMP. Orotidine 5'-phosphate <=> UMP + CO2 (R00965, EC 4.1.1.23). Catalysed by orotidine-5'-phosphate decarboxylase: pyrF (CI960_16950).

[Reaction sequence 13]
1. Oxaloacetate + Acetyl-CoA <=> Citrate. Citrate + CoA <=> Acetyl-CoA + H2O + Oxaloacetate (R00351, EC 2.3.3.1, 2.3.3.5). Catalysed by citrate synthase: CI960_09095.
2. Citrate <=> Isocitrate. Citrate <=> cis-Aconitate + H2O (R01325, EC 4.2.1.3). Catalysed by aconitate hydratase: CI960_09085. Then: Isocitrate <=> cis-Aconitate + H2O (R01900, EC 4.2.1.3). Catalysed by aconitate hydratase: CI960_09085. Alternatively: Citrate <=> Isocitrate (R01324, EC 4.2.1.3). Catalysed by aconitate hydratase: CI960_09085.
3. Isocitrate <=> 2-Oxoglutarate. Isocitrate + NADP+ <=> Oxalosuccinate + NADPH + H+ (R01899, EC 1.1.1.42). Catalysed by isocitrate dehydrogenase: CI960_09090. Then: Oxalosuccinate <=> 2-Oxoglutarate + CO2 (R00268, EC 1.1.1.42). Catalysed by isocitrate dehydrogenase: CI960_09090. Alternatively: Isocitrate + NADP+ <=> 2-Oxoglutarate + CO2 + NADPH + H+ (R00267, EC 1.1.1.42). Catalysed by isocitrate dehydrogenase: CI960_09090.

[Reaction sequence 14]
1. IMP <=> Xanthosine 5'-phosphate. IMP + NAD+ + H2O <=> Xanthosine 5'-phosphate + NADH + H+ (R01130, EC 1.1.1.205). Catalysed by IMP dehydrogenase: CI960_03560, CI960_18175.
2. Xanthosine 5'-phosphate <=> GMP. ATP + Xanthosine 5'-phosphate + Ammonia <=> AMP + Diphosphate + GMP (R01230, EC 6.3.5.2). Catalysed by GMP synthase (glutamine-hydrolysing): CI960_13400, CI960_13405. Alternatively: ATP + Xanthosine 5'-phosphate + L-Glutamine + H2O <=> AMP + Diphosphate + GMP + L-Glutamate (R01231, EC 6.3.5.2). Catalysed by GMP synthase (glutamine-hydrolysing): CI960_13400, CI960_13405.
3. GMP <=> GDP. ATP + GMP <=> ADP + GDP (R00332, EC 2.7.4.8). Catalysed by guanylate kinase: CI960_03895.
4. GDP <=> GTP. ATP + GDP <=> ADP + GTP (R00330, EC 2.7.4.6). Catalysed by nucleoside-diphosphate kinase: CI960_12150.

[Reaction sequence 15]
1. UMP <=> UDP. ATP + UMP <=> ADP + UDP (R00158, EC 2.7.4.22). Catalysed by uridylate kinase: CI960_22950.
2. UDP <=> UTP. ATP + UDP <=> ADP + UTP (R00156, EC 2.7.4.6). Catalysed by nucleoside-diphosphate kinase: CI960_12150.
3. UTP <=> CTP. ATP + UTP + Ammonia <=> ADP + Orthophosphate + CTP (R00571, EC 6.3.4.2). Catalysed by CTP synthase: CI960_12410. Alternatively: ATP + UTP + L-Glutamine + H2O <=> ADP + Orthophosphate + CTP + L-Glutamate (R00573, EC 6.3.4.2). Catalysed by CTP synthase: CI960_12410.
4. CTP <=> CDP. ATP + CDP <=> ADP + CTP (R00570, EC 2.7.4.6). Catalysed by nucleoside-diphosphate kinase: CI960_12150.

[Reaction sequence 16]
1. L-Aspartate <=> Iminoaspartate. L-Aspartate + Oxygen <=> Iminoaspartate + Hydrogen peroxide (R00481, EC 1.4.3.16). Catalysed by L-aspartate oxidase: CI960_21340.
2. Iminoaspartate <=> Quinolinate. Quinolinate + 2 H2O + Orthophosphate <=> Iminoaspartate + Glycerone phosphate (R04292, EC 2.5.1.72). Catalysed by quinolinate synthase: CI960_21245.
3. Quinolinate <=> Nicotinate D-ribonucleotide. Nicotinate D-ribonucleotide + Diphosphate + CO2 <=> Quinolinate + 5-Phospho-alpha-D-ribose 1-diphosphate (R03348, EC 2.4.2.19). Catalysed by nicotinate-nucleotide pyrophosphorylase (carboxylating): nadC (CI960_16855).
4. Nicotinate D-ribonucleotide <=> Deamino-NAD+. ATP + Nicotinate D-ribonucleotide <=> Diphosphate + Deamino-NAD+ (R03005, EC 2.7.7.18). Catalysed by nicotinate-nucleotide adenylyltransferase: CI960_03885.
5. Deamino-NAD+ <=> NAD+. ATP + Deamino-NAD+ + L-Glutamine + H2O <=> AMP + Diphosphate + NAD+ + L-Glutamate (R00257, EC 6.3.5.1). Catalysed by NAD+ synthase (glutamine-hydrolysing): CI960_05085.

[Reaction sequence 17]
1. L-Valine <=> 3-Methyl-2-oxobutanoic acid. Reaction R01214 (CI960_05415), as in step 5 of reaction sequence 4.
2. 3-Methyl-2-oxobutanoic acid <=> 2-Dehydropantoate. 5,10-Methylenetetrahydrofolate + 3-Methyl-2-oxobutanoic acid + H2O <=> Tetrahydrofolate + 2-Dehydropantoate (R01226, EC 2.1.2.11). Catalysed by 3-methyl-2-oxobutanoate hydroxymethyltransferase: panB (CI960_07980).
3. 2-Dehydropantoate <=> (R)-Pantoate. (R)-Pantoate + NADP+ <=> 2-Dehydropantoate + NADPH + H+ (R02472, EC 1.1.1.169). Catalysed by 2-dehydropantoate 2-reductase: CI960_05685.
4. New starting compound: L-Aspartate <=> beta-Alanine. L-Aspartate <=> beta-Alanine + CO2 (R00489, EC 4.1.1.11, 4.1.1.15). Catalysed by aspartate 1-decarboxylase: CI960_04195; glutamate decarboxylase: CI960_08020.
5. (R)-Pantoate + beta-Alanine <=> Pantothenate. ATP + (R)-Pantoate + beta-Alanine <=> AMP + Diphosphate + Pantothenate (R02473, EC 6.3.2.1). Catalysed by pantoate--beta-alanine ligase: CI960_04190.

[Reaction sequence 18]
1. Pantothenate <=> D-4'-Phosphopantothenate. ATP + Pantothenate <=> ADP + D-4'-Phosphopantothenate (R03018, EC 2.7.1.33). Catalysed by type III pantothenate kinase: CI960_04015; type II pantothenate kinase: CI960_17685.
2. D-4'-Phosphopantothenate <=> (R)-4'-Phosphopantothenoyl-L-cysteine. CTP + D-4'-Phosphopantothenate + L-Cysteine <=> CMP + Diphosphate + (R)-4'-Phosphopantothenoyl-L-cysteine (R04231, EC 6.3.2.5). Catalysed by phosphopantothenoylcysteine decarboxylase / phosphopantothenate---cysteine ligase: coaBC (CI960_07440).
3. (R)-4'-Phosphopantothenoyl-L-cysteine <=> Pantetheine 4'-phosphate. (R)-4'-Phosphopantothenoyl-L-cysteine <=> Pantetheine 4'-phosphate + CO2 (R03269, EC 4.1.1.36). Catalysed by phosphopantothenoylcysteine decarboxylase / phosphopantothenate---cysteine ligase: coaBC.
4. Pantetheine 4'-phosphate <=> Dephospho-CoA. ATP + Pantetheine 4'-phosphate <=> Diphosphate + Dephospho-CoA (R03035, EC 2.7.7.3). Catalysed by pantetheine-phosphate adenylyltransferase: CI960_22750.
5. Dephospho-CoA <=> CoA. ATP + Dephospho-CoA <=> ADP + CoA (R00130, EC 2.7.1.24). Catalysed by dephospho-CoA kinase: CI960_14405.

[Reaction sequence 19]
1. Pimeloyl-[acyl-carrier protein] <=> 8-Amino-7-oxononanoate. Pimeloyl-[acyl-carrier protein] + L-Alanine <=> 8-Amino-7-oxononanoate + Acyl-carrier protein + CO2 (R10124, EC 2.3.1.47). Catalysed by 8-amino-7-oxononanoate synthase: CI960_14485, CI960_14680.
2. New starting compound: Pimeloyl-CoA <=> 8-Amino-7-oxononanoate. Pimeloyl-CoA + L-Alanine <=> 8-Amino-7-oxononanoate + CoA + CO2 (R03210, EC 2.3.1.47). Catalysed by 8-amino-7-oxononanoate synthase: CI960_14485, CI960_14680.
3. 8-Amino-7-oxononanoate <=> 7,8-Diaminononanoate. S-Adenosyl-L-methionine + 8-Amino-7-oxononanoate <=> S-Adenosyl-4-methylthio-2-oxobutanoate + 7,8-Diaminononanoate (R03231, EC 2.6.1.62). Catalysed by adenosylmethionine---8-amino-7-oxononanoate aminotransferase: CI960_14675.
4. 7,8-Diaminononanoate <=> Dethiobiotin. ATP + 7,8-Diaminononanoate + CO2 <=> ADP + Orthophosphate + Dethiobiotin (R03182, EC 6.3.3.3). Catalysed by dethiobiotin synthetase: CI960_14695.
5. Dethiobiotin <=> Biotin. Dethiobiotin + Sulfur donor + 2 S-Adenosyl-L-methionine + 2 e- + 2 H+ <=> Biotin + 2 L-Methionine + 2 5'-Deoxyadenosine (R01078, EC 2.8.1.6). Catalysed by biotin synthase: bioB (CI960_14670).

[Reaction sequence 20 (genes listed for only part of it)]
1. Glycine + NAD+ <=> ADP-5-ethyl-4-methylthiazole-2-carboxylate. NAD+ + Glycine + Hydrogen sulfide <=> Nicotinamide + ADP-5-ethyl-4-methylthiazole-2-carboxylate + 3 H2O (R12026, EC 2.4.2.59). Catalysed by sulfide-dependent adenosine diphosphate thiazole synthase: CI960_06610.
2. ADP-5-ethyl-4-methylthiazole-2-carboxylate <=> 2-(2-Carboxy-4-methylthiazol-5-yl)ethyl phosphate. Reaction R10711. No gene is listed for this step.
3. New starting compound: Aminoimidazole ribotide <=> 4-Amino-2-methyl-5-(phosphooxymethyl)pyrimidine. Aminoimidazole ribotide + S-Adenosyl-L-methionine <=> 4-Amino-2-methyl-5-(phosphooxymethyl)pyrimidine + 5'-Deoxyadenosine + L-Methionine + Formate + CO (R03472, EC 4.1.99.17). Catalysed by phosphomethylpyrimidine synthase: CI960_09015.
4. 4-Amino-2-methyl-5-(phosphooxymethyl)pyrimidine <=> 4-Amino-5-hydroxymethyl-2-methylpyrimidine diphosphate. ATP + 4-Amino-2-methyl-5-(phosphooxymethyl)pyrimidine <=> ADP + 4-Amino-5-hydroxymethyl-2-methylpyrimidine diphosphate (R04509, EC 2.7.4.7). Catalysed by hydroxymethylpyrimidine/phosphomethylpyrimidine kinase: thiD (CI960_09030).
5. 4-Amino-5-hydroxymethyl-2-methylpyrimidine diphosphate + 2-(2-Carboxy-4-methylthiazol-5-yl)ethyl phosphate <=> Thiamin monophosphate. 4-Amino-5-hydroxymethyl-2-methylpyrimidine diphosphate + 2-(2-Carboxy-4-methylthiazol-5-yl)ethyl phosphate <=> Thiamin monophosphate + Diphosphate + CO2 (R10712, EC 2.5.1.3). Catalysed by thiamine-phosphate pyrophosphorylase: CI960_09020, CI960_09025.
6. Thiamin monophosphate <=> Thiamin diphosphate. ATP + Thiamin monophosphate <=> ADP + Thiamin diphosphate (R00617, EC 2.7.4.16). Catalysed by thiamine-monophosphate kinase: thiL (CI960_02965).

[Reaction sequence 21]
1. IMP <=> N6-(1,2-Dicarboxyethyl)-AMP. GTP + IMP + L-Aspartate <=> GDP + Orthophosphate + N6-(1,2-Dicarboxyethyl)-AMP (R01135, EC 6.3.4.4). Catalysed by adenylosuccinate synthase: CI960_02370.
2. N6-(1,2-Dicarboxyethyl)-AMP <=> AMP. N6-(1,2-Dicarboxyethyl)-AMP <=> Fumarate + AMP (R01083, EC 4.3.2.2). Catalysed by adenylosuccinate lyase: CI960_01765.
3. AMP <=> ADP. ATP + AMP <=> 2 ADP (R00127, EC 2.7.4.3). Catalysed by adenylate kinase: CI960_14590.
4. ADP <=> ATP. ATP + NDP <=> ADP + Nucleoside triphosphate (R00331, EC 2.7.4.6). Catalysed by nucleoside-diphosphate kinase: CI960_12150.

[Reaction sequence 22]
1. D-Ribulose 5-phosphate <=> D-Arabinose 5-phosphate. D-Arabinose 5-phosphate <=> D-Ribulose 5-phosphate (R01530, EC 5.3.1.13). Catalysed by arabinose-5-phosphate isomerase: CI960_20735.
2. D-Arabinose 5-phosphate <=> 3-Deoxy-D-manno-octulosonate 8-phosphate. 3-Deoxy-D-manno-octulosonate 8-phosphate + Orthophosphate <=> Phosphoenolpyruvate + D-Arabinose 5-phosphate + H2O (R03254, EC 2.5.1.55). Catalysed by 2-dehydro-3-deoxyphosphooctonate aldolase (KDO 8-P synthase): kdsA (CI960_04845).
3. 3-Deoxy-D-manno-octulosonate 8-phosphate <=> 3-Deoxy-D-manno-octulosonate. 3-Deoxy-D-manno-octulosonate 8-phosphate + H2O <=> 3-Deoxy-D-manno-octulosonate + Orthophosphate (R03350, EC 3.1.3.45). Catalysed by 3-deoxy-D-manno-octulosonate 8-phosphate phosphatase (KDO 8-P phosphatase): CI960_03955.
4. 3-Deoxy-D-manno-octulosonate <=> CMP-3-deoxy-D-manno-octulosonate. CTP + 3-Deoxy-D-manno-octulosonate <=> Diphosphate + CMP-3-deoxy-D-manno-octulosonate (R03351, EC 2.7.7.38). Catalysed by 3-deoxy-manno-octulosonate cytidylyltransferase (CMP-KDO synthetase): kdsB (CI960_12390), CI960_19365.

[Reaction sequence 23]
1. Tetrahydrofolate <=> 5,10-Methylenetetrahydrofolate. 5,10-Methylenetetrahydrofolate + Glycine + H2O <=> Tetrahydrofolate + L-Serine (R00945, EC 2.1.2.1). Catalysed by glycine hydroxymethyltransferase: glyA (CI960_10520).
2. 5,10-Methylenetetrahydrofolate <=> 5,10-Methenyltetrahydrofolate. 5,10-Methylenetetrahydrofolate + NADP+ <=> 5,10-Methenyltetrahydrofolate + NADPH (R01220, EC 1.5.1.5). Catalysed by methylenetetrahydrofolate dehydrogenase (NADP+) / methenyltetrahydrofolate cyclohydrolase: CI960_04505.
3. 5,10-Methenyltetrahydrofolate <=> 10-Formyltetrahydrofolate. 5,10-Methenyltetrahydrofolate + H2O <=> 10-Formyltetrahydrofolate + H+ (R01655, EC 3.5.4.9). Catalysed by methylenetetrahydrofolate dehydrogenase (NADP+) / methenyltetrahydrofolate cyclohydrolase: CI960_04505; methenyltetrahydrofolate cyclohydrolase: CI960_01380.
4. 10-Formyltetrahydrofolate <=> Tetrahydrofolate. Tetrahydrofolate + Formate + ATP <=> ADP + Orthophosphate + 10-Formyltetrahydrofolate (R00943, EC 6.3.4.3). Catalysed by formate--tetrahydrofolate ligase: CI960_08775.

[Reaction sequence 24 (genes listed for only part of it)]
1. L-Histidine <=> Urocanate. L-Histidine <=> Urocanate + Ammonia (R01168, EC 4.3.1.3). Catalysed by histidine ammonia-lyase: hutH (CI960_01385).
2. Urocanate <=> 4-Imidazolone-5-propanoate. 4-Imidazolone-5-propanoate <=> Urocanate + H2O (R02914, EC 4.2.1.49). Catalysed by urocanate hydratase: CI960_01365.
3. 4-Imidazolone-5-propanoate <=> N-Formimino-L-glutamate. 4-Imidazolone-5-propanoate + H2O <=> N-Formimino-L-glutamate (R02288, EC 3.5.2.7). Catalysed by imidazolonepropionase: CI960_01375.
4. N-Formimino-L-glutamate <=> N-Formyl-L-glutamate. Reaction R02286. No gene is listed for this step.
5. N-Formyl-L-glutamate <=> L-Glutamate. Reaction R00525. No gene is listed for this step.
- Alternative to steps 4-5: N-Formimino-L-glutamate <=> L-Glutamate. 5-Formiminotetrahydrofolate + L-Glutamate <=> Tetrahydrofolate + N-Formimino-L-glutamate (R02287, EC 2.1.2.5). Catalysed by glutamate formiminotransferase / 5-formyltetrahydrofolate cyclo-ligase: ftcD (CI960_01370).

[Reaction sequence 25]
1. Pyruvate <=> (R)-2-Methylmalate. Acetyl-CoA + Pyruvate + H2O <=> (R)-2-Methylmalate + CoA (R07399, EC 2.3.3.21). Catalysed by (R)-citramalate synthase: CI960_16740.
2. (R)-2-Methylmalate <=> 2-Methylmaleate. (R)-2-Methylmalate <=> 2-Methylmaleate + H2O (R03896, EC 4.2.1.35). Catalysed by 3-isopropylmalate/(R)-2-methylmalate dehydratase large subunit: leuC (CI960_16750); 3-isopropylmalate/(R)-2-methylmalate dehydratase small subunit: leuD (CI960_16745).
3. 2-Methylmaleate <=> D-erythro-3-Methylmalate. 2-Methylmaleate + H2O <=> D-erythro-3-Methylmalate (R03898, EC 4.2.1.35). Catalysed by 3-isopropylmalate/(R)-2-methylmalate dehydratase large subunit: leuC; 3-isopropylmalate/(R)-2-methylmalate dehydratase small subunit: leuD.
4. D-erythro-3-Methylmalate <=> 2-Oxobutanoate. 2-Oxobutanoate + CO2 + NADH + H+ <=> D-erythro-3-Methylmalate + NAD+ (R00994, EC 1.1.1.85). Catalysed by 3-isopropylmalate dehydrogenase: leuB (CI960_16730).

[Reaction sequence 26]
1. Glycine + Lipoylprotein <=> [Protein]-S8-aminomethyldihydrolipoyllysine + CO2 (R03425, EC 1.4.4.2). Catalysed by glycine cleavage system P protein (glycine dehydrogenase): gcvP (CI960_12675).
2. [Protein]-S8-aminomethyldihydrolipoyllysine + Tetrahydrofolate <=> Dihydrolipoylprotein + 5,10-Methylenetetrahydrofolate + Ammonia (R04125, EC 2.1.2.10). Catalysed by glycine cleavage system T protein (aminomethyltransferase): gcvT (CI960_05055).
3. Dihydrolipoylprotein <=> Lipoylprotein. Dihydrolipoylprotein + NAD+ <=> Lipoylprotein + NADH + H+ (R03815, EC 1.8.1.4). Catalysed by dihydrolipoyl dehydrogenase: lpdA (CI960_07400), lpdA (CI960_21445).
4. From the substrate of step 2: Glycine + Tetrahydrofolate <=> Ammonia + 5,10-Methylenetetrahydrofolate. Glycine + Tetrahydrofolate + NAD+ <=> 5,10-Methylenetetrahydrofolate + Ammonia + CO2 + NADH + H+ (R01221, EC 1.4.1.27). Catalysed by glycine cleavage system P protein (glycine dehydrogenase): gcvP; dihydrolipoyl dehydrogenase: lpdA; glycine cleavage system T protein (aminomethyltransferase): gcvT; glycine cleavage system H protein: gcvH (CI960_22115).

[Reaction sequence 27]
1. 3-Methyl-2-oxobutanoic acid + Acetyl-CoA <=> alpha-Isopropylmalate. alpha-Isopropylmalate + CoA <=> Acetyl-CoA + 3-Methyl-2-oxobutanoic acid + H2O (R01213, EC 2.3.3.13). Catalysed by 2-isopropylmalate synthase: CI960_16755.
2. alpha-Isopropylmalate => (2R,3S)-3-Isopropylmalate. alpha-Isopropylmalate <=> 2-Isopropylmaleate + H2O (R03968, EC 4.2.1.33). Catalysed by 3-isopropylmalate/(R)-2-methylmalate dehydratase large subunit: leuC; 3-isopropylmalate/(R)-2-methylmalate dehydratase small subunit: leuD. Then: (2R,3S)-3-Isopropylmalate <=> 2-Isopropylmaleate + H2O (R04001, EC 4.2.1.33). Catalysed by 3-isopropylmalate/(R)-2-methylmalate dehydratase large subunit: leuC; 3-isopropylmalate/(R)-2-methylmalate dehydratase small subunit: leuD.
3. (2R,3S)-3-Isopropylmalate <=> 4-Methyl-2-oxopentanoate. (2R,3S)-3-Isopropylmalate + NAD+ <=> (2S)-2-Isopropyl-3-oxosuccinate + NADH + H+ (R04426, EC 1.1.1.85). Catalysed by 3-isopropylmalate dehydrogenase: leuB. Then: 4-Methyl-2-oxopentanoate + CO2 <=> (2S)-2-Isopropyl-3-oxosuccinate (R01652). Non-enzymatic.

[Reaction sequence 28 (genes listed for only part of it)]
1. Pyruvate + Thiamin diphosphate => 2-(alpha-Hydroxyethyl)thiamine diphosphate. Pyruvate + Thiamin diphosphate <=> 2-(alpha-Hydroxyethyl)thiamine diphosphate + CO2 (R00014, EC 2.2.1.6). Catalysed by acetolactate synthase I/II/III large subunit: ilvB; acetolactate synthase I/III small subunit: ilvN.
2. 2-(alpha-Hydroxyethyl)thiamine diphosphate + Enzyme N6-(lipoyl)lysine => [Dihydrolipoyllysine-residue acetyltransferase] S-acetyldihydrolipoyllysine + Thiamin diphosphate. Reaction R03270. No gene is listed for this step.
3. [Dihydrolipoyllysine-residue acetyltransferase] S-acetyldihydrolipoyllysine => Acetyl-CoA + Enzyme N6-(dihydrolipoyl)lysine. Reaction R02569. No gene is listed for this step.
- Alternative to steps 1-3: Pyruvate <=> Acetyl-CoA. Pyruvate + CoA + NAD+ <=> Acetyl-CoA + CO2 + NADH + H+ (R00209, EC 1.2.1.104). Catalysed by dihydrolipoyl dehydrogenase: lpdA. Alternatively: 2 Reduced ferredoxin + Acetyl-CoA + CO2 + 2 H+ <=> 2 Oxidized ferredoxin + Pyruvate + CoA (R01196, EC 1.2.7.1, 1.2.7.11). Catalysed by 2-oxoglutarate/2-oxoacid ferredoxin oxidoreductase subunit alpha: CI960_11155, CI960_20265; 2-oxoglutarate/2-oxoacid ferredoxin oxidoreductase subunit beta: CI960_11160, CI960_20260; pyruvate-ferredoxin/flavodoxin oxidoreductase: nifJ (CI960_05425). Alternatively: Pyruvate + CoA + Oxidized flavodoxin <=> Acetyl-CoA + CO2 + Reduced flavodoxin (R10866, EC 1.2.8.1). Catalysed by pyruvate-ferredoxin/flavodoxin oxidoreductase: nifJ.
4. Enzyme N6-(dihydrolipoyl)lysine <=> Enzyme N6-(lipoyl)lysine. Enzyme N6-(dihydrolipoyl)lysine + NAD+ <=> Enzyme N6-(lipoyl)lysine + NADH + H+ (R07618, EC 1.8.1.4). Catalysed by dihydrolipoyl dehydrogenase: lpdA.

[Reaction sequence 29]
1. D-Glucose 1-phosphate <=> dTDP-glucose. dTTP + D-Glucose 1-phosphate <=> Diphosphate + dTDP-glucose (R02328, EC 2.7.7.24). Catalysed by glucose-1-phosphate thymidylyltransferase: rfbA (CI960_07200).
2. dTDP-glucose <=> dTDP-4-oxo-6-deoxy-D-glucose. dTDP-glucose <=> dTDP-4-oxo-6-deoxy-D-glucose + H2O (R06513, EC 4.2.1.46). Catalysed by dTDP-glucose 4,6-dehydratase: rfbB (CI960_13430).
3. dTDP-4-oxo-6-deoxy-D-glucose <=> dTDP-4-dehydro-beta-L-rhamnose (R06514, EC 5.1.3.13). Catalysed by dTDP-4-dehydrorhamnose 3,5-epimerase: rfbC (CI960_11230), rfbC (CI960_13425).
4. dTDP-4-dehydro-beta-L-rhamnose <=> dTDP-L-rhamnose. dTDP-L-rhamnose + NADP+ <=> dTDP-4-dehydro-beta-L-rhamnose + NADPH + H+ (R02777, EC 1.1.1.133). Catalysed by dTDP-4-dehydrorhamnose reductase: rfbD (CI960_18805).

[Reaction sequence 30]
1. Octanoyl-[acp] <=> [Lipoyl-carrier protein E2]-N6-octanoyl-L-lysine. Octanoyl-[acp] + Lipoyl-carrier protein E2 <=> [Lipoyl-carrier protein E2]-N6-octanoyl-L-lysine + Acyl-carrier protein (R12427, EC 2.3.1.181). Catalysed by lipoyl(octanoyl) transferase: CI960_12355.
2. [Lipoyl-carrier protein E2]-N6-octanoyl-L-lysine <=> Enzyme N6-(dihydrolipoyl)lysine. [Lipoyl-carrier protein E2]-N6-octanoyl-L-lysine + [Fe-S] cluster scaffold protein carrying a [4Fe-4S]2+ cluster + 2 S-Adenosyl-L-methionine + 2 Reduced [2Fe-2S] ferredoxin + 8 H+ <=> Enzyme N6-(dihydrolipoyl)lysine + [Fe-S] cluster scaffold protein + 2 Hydrogen sulfide + 4 Fe2+ + 2 L-Methionine + 2 5'-Deoxyadenosine + 2 Oxidized [2Fe-2S] ferredoxin (R12423, EC 2.8.1.8). Catalysed by lipoyl synthase: lipA (CI960_17360).
3. From the substrate of step 1: Octanoyl-[acp] <=> [Glycine cleavage system H]-N6-octanoyl-L-lysine. Octanoyl-[acp] + Glycine cleavage system H <=> [Glycine cleavage system H]-N6-octanoyl-L-lysine + Acyl-carrier protein (R12428, EC 2.3.1.181). Catalysed by lipoyl(octanoyl) transferase: CI960_12355.
4. [Glycine cleavage system H]-N6-octanoyl-L-lysine <=> Dihydrolipoylprotein. [Glycine cleavage system H]-N6-octanoyl-L-lysine + [Fe-S] cluster scaffold protein carrying a [4Fe-4S]2+ cluster + 2 S-Adenosyl-L-methionine + 2 Reduced [2Fe-2S] ferredoxin + 8 H+ <=> Dihydrolipoylprotein + [Fe-S] cluster scaffold protein + 2 Hydrogen sulfide + 4 Fe2+ + 2 L-Methionine + 2 5'-Deoxyadenosine + 2 Oxidized [2Fe-2S] ferredoxin (R12424, EC 2.8.1.8). Catalysed by lipoyl synthase: lipA.

[Reaction sequence 31]
1. UDP-N-acetyl-alpha-D-glucosamine <=> UDP-2-acetamido-2,6-dideoxy-beta-L-arabino-hexos-4-ulose. UDP-N-acetyl-alpha-D-glucosamine <=> UDP-2-acetamido-2,6-dideoxy-beta-L-arabino-hexos-4-ulose + H2O (R09697, EC 4.2.1.115). Catalysed by UDP-N-acetylglucosamine 4,6-dehydratase: pseB (CI960_11595), CI960_13490.
2. UDP-2-acetamido-2,6-dideoxy-beta-L-arabino-hexos-4-ulose <=> UDP-2-acetamido-2,6-dideoxy-beta-L-lyxo-4-hexulose (R12553, EC 1.1.1.367). Catalysed by UDP-2-acetamido-2,6-beta-L-arabino-hexul-4-ose reductase: CI960_13475.
3. UDP-2-acetamido-2,6-dideoxy-beta-L-lyxo-4-hexulose <=> UDP-2-acetamido-2,6-dideoxy-beta-L-talose. UDP-2-acetamido-2,6-dideoxy-beta-L-lyxo-4-hexulose + NADPH + H+ <=> UDP-2-acetamido-2,6-dideoxy-beta-L-talose + NADP+ (R12552, EC 1.1.1.367). Catalysed by UDP-2-acetamido-2,6-beta-L-arabino-hexul-4-ose reductase: CI960_13475.
4. UDP-2-acetamido-2,6-dideoxy-beta-L-talose <=> UDP-N-acetyl-beta-L-fucosamine (R10676, EC 5.1.3.28). Catalysed by UDP-N-acetyl-L-fucosamine synthase: CI960_13470.

[Reaction sequence 32]
1. L-Ornithine <=> L-Glutamate 5-semialdehyde. L-Ornithine + 2-Oxoglutarate <=> L-Glutamate 5-semialdehyde + L-Glutamate (R00667, EC 2.6.1.13). Catalysed by ornithine--oxo-acid transaminase: rocD (CI960_19585).
2. L-Glutamate 5-semialdehyde <=> (S)-1-Pyrroline-5-carboxylate. L-Glutamate 5-semialdehyde <=> (S)-1-Pyrroline-5-carboxylate + H2O (R03314). Non-enzymatic.
3. (S)-1-Pyrroline-5-carboxylate <=> L-Proline. L-Proline + NAD+ <=> (S)-1-Pyrroline-5-carboxylate + NADH + H+ (R01248, EC 1.5.1.2). Catalysed by pyrroline-5-carboxylate reductase: proC (CI960_17430). Alternatively: L-Proline + NADP+ <=> (S)-1-Pyrroline-5-carboxylate + NADPH + H+ (R01251, EC 1.5.1.2). Catalysed by pyrroline-5-carboxylate reductase: proC.
4. L-Proline <=> (S)-1-Pyrroline-5-carboxylate. L-Proline + Quinone <=> (S)-1-Pyrroline-5-carboxylate + Hydroquinone (R01253, EC 1.5.5.2). Catalysed by proline dehydrogenase: CI960_17435.

[Reaction sequence 33]
1. UDP-N-acetyl-alpha-D-glucosamine <=> UDP-N-acetyl-2-amino-2-deoxy-D-glucuronate. UDP-N-acetyl-alpha-D-glucosamine + 2 NAD+ + H2O <=> UDP-N-acetyl-2-amino-2-deoxy-D-glucuronate + 2 NADH + 2 H+ (R00421, EC 1.1.1.136). Catalysed by UDP-N-acetyl-D-glucosamine/UDP-N-acetyl-D-galactosamine dehydrogenase: CI960_03235, CI960_10710.
2. UDP-N-acetyl-2-amino-2-deoxy-D-glucuronate <=> UDP-N-acetyl-D-galactosaminuronic acid (R08706, EC 5.1.3.45). Catalysed by UDP-N-acetylglucosamine/UDP-N-acetyl-alpha-D-glucosaminouronate 4-epimerase: CI960_03230.
3. From the substrate of step 1: UDP-N-acetyl-alpha-D-glucosamine <=> UDP-N-acetyl-D-galactosamine (R00418, EC 5.1.3.7). Catalysed by UDP-N-acetylglucosamine/UDP-N-acetyl-alpha-D-glucosaminouronate 4-epimerase: CI960_03230.
4. UDP-N-acetyl-D-galactosamine <=> UDP-N-acetyl-D-galactosaminuronic acid. UDP-N-acetyl-D-galactosamine + 2 NAD+ + H2O <=> UDP-N-acetyl-D-galactosaminuronic acid + 2 NADH + 2 H+ (R06894, EC 1.1.1.-). Catalysed by UDP-N-acetyl-D-glucosamine/UDP-N-acetyl-D-galactosamine dehydrogenase: CI960_03235, CI960_10710.

[Reaction sequence 34]
1. 3-Phospho-D-glycerate <=> 3-Phosphonooxypyruvate. 3-Phospho-D-glycerate + NAD+ <=> 3-Phosphonooxypyruvate + NADH + H+ (R01513, EC 1.1.1.95). Catalysed by D-3-phosphoglycerate dehydrogenase / 2-oxoglutarate reductase: CI960_12475.
2. 3-Phosphonooxypyruvate <=> O-Phospho-L-serine. O-Phospho-L-serine + 2-Oxoglutarate <=> 3-Phosphonooxypyruvate + L-Glutamate (R04173, EC 2.6.1.52). Catalysed by phosphoserine aminotransferase: CI960_12480.
3. O-Phospho-L-serine <=> L-Serine. O-Phospho-L-serine + H2O <=> L-Serine + Orthophosphate (R00582, EC 3.1.3.3). Catalysed by phosphoserine phosphatase: serB (CI960_09250).

[Reaction sequence 35]
1. L-Glutamate <=> L-Glutamyl 5-phosphate. ATP + L-Glutamate <=> ADP + L-Glutamyl 5-phosphate (R00239, EC 2.7.2.11). Catalysed by glutamate 5-kinase: proB (CI960_17465).
2. L-Glutamyl 5-phosphate <=> L-Glutamate 5-semialdehyde. L-Glutamate 5-semialdehyde + Orthophosphate + NADP+ <=> L-Glutamyl 5-phosphate + NADPH + H+ (R03313, EC 1.2.1.41). Catalysed by glutamate-5-semialdehyde dehydrogenase: CI960_17470.
3. L-Glutamate 5-semialdehyde <=> (S)-1-Pyrroline-5-carboxylate. L-Glutamate 5-semialdehyde <=> (S)-1-Pyrroline-5-carboxylate + H2O (R03314). Non-enzymatic.
4. (S)-1-Pyrroline-5-carboxylate <=> L-Proline. Reaction R01251 (proC), as in step 3 of reaction sequence 32.

[Reaction sequence 36]
1. Phosphatidate <=> CDP-diacylglycerol. CTP + Phosphatidate <=> Diphosphate + CDP-diacylglycerol (R01799, EC 2.7.7.41). Catalysed by phosphatidate cytidylyltransferase: CI960_14370.
2. CDP-diacylglycerol <=> Phosphatidylserine. CDP-diacylglycerol + L-Serine <=> CMP + Phosphatidylserine (R01800, EC 2.7.8.8). Catalysed by CDP-diacylglycerol---serine O-phosphatidyltransferase: CI960_19045.
3. Phosphatidylserine <=> Phosphatidylethanolamine. Phosphatidylserine <=> Phosphatidylethanolamine + CO2 (R02055, EC 4.1.1.65). Catalysed by phosphatidylserine decarboxylase: CI960_19050.

[Reaction sequence 37]
1. D-Mannose <=> D-Mannose 6-phosphate. ATP + D-Mannose <=> ADP + D-Mannose 6-phosphate (R01326, EC 2.7.1.1). Catalysed by hexokinase: CI960_09965.
2. D-Mannose 6-phosphate <=> D-Mannose 1-phosphate (R01818, EC 5.4.2.8). Catalysed by phosphomannomutase: glmM (CI960_06175).
3. D-Mannose 1-phosphate <=> GDP-mannose. GTP + D-Mannose 1-phosphate <=> Diphosphate + GDP-mannose (R00885, EC 2.7.7.13). Catalysed by mannose-1-phosphate guanylyltransferase: CI960_06820, CI960_22525.

[Reaction sequence 38]
1. L-Serine <=> O-Acetyl-L-serine. L-Serine + Acetyl-CoA <=> O-Acetyl-L-serine + CoA (R00586, EC 2.3.1.30). Catalysed by serine O-acetyltransferase: CI960_03300, CI960_06750, CI960_08925, CI960_21655.
2. O-Acetyl-L-serine + Hydrogen sulfide <=> L-Cysteine. O-Acetyl-L-serine + Hydrogen sulfide <=> L-Cysteine + Acetate (R00897, EC 2.5.1.47). Catalysed by cysteine synthase: cysK (CI960_08565).

[Reaction sequence 39]
1. Acetyl-CoA <=> Acetyl phosphate. Acetyl-CoA + Orthophosphate <=> CoA + Acetyl phosphate (R00230, EC 2.3.1.8). Catalysed by phosphate acetyltransferase: pta (CI960_22940).
2. Acetyl phosphate <=> Acetate. ATP + Acetate <=> ADP + Acetyl phosphate (R00315, EC 2.7.2.1). Catalysed by acetate kinase: CI960_22945.

[Reaction sequence 40]
1. (S)-Malate <=> Pyruvate + CO2. (S)-Malate + NADP+ <=> Pyruvate + CO2 + NADPH + H+ (R00216, EC 1.1.1.40). Catalysed by malate dehydrogenase (oxaloacetate-decarboxylating)(NADP+): CI960_05630.
2. Pyruvate <=> Phosphoenolpyruvate. ATP + Pyruvate + Orthophosphate <=> AMP + Phosphoenolpyruvate + Diphosphate (R00206, EC 2.7.9.1). Catalysed by pyruvate, orthophosphate dikinase: CI960_08875.

[Reaction sequence 41]
1. Starch <=> D-Glucose 1-phosphate. Starch + Orthophosphate <=> Amylose + D-Glucose 1-phosphate (R02111, EC 2.4.1.1). Catalysed by glycogen phosphorylase: CI960_00595, CI960_15645; 4-alpha-glucanotransferase: CI960_03120; pullulanase: pulA (CI960_07305).
2. D-Glucose 1-phosphate <=> D-Glucose 6-phosphate (R08639, EC 5.4.2.2). Catalysed by phosphoglucomutase: CI960_16915.

[Reaction sequence 42]
1. GDP-mannose <=> GDP-4-dehydro-6-deoxy-D-mannose. GDP-mannose <=> GDP-4-dehydro-6-deoxy-D-mannose + H2O (R00888, EC 4.2.1.47). Catalysed by GDPmannose 4,6-dehydratase: gmd (CI960_06805), gmd (CI960_07210).
2. GDP-4-dehydro-6-deoxy-D-mannose <=> GDP-L-fucose. GDP-L-fucose + NADP+ <=> GDP-4-dehydro-6-deoxy-D-mannose + NADPH + H+ (R05692, EC 1.1.1.271). Catalysed by GDP-L-fucose synthase: CI960_06810, CI960_07205.

[Reaction sequence 43]
1. UDP-glucose <=> UDP-glucuronate. UDP-glucose + H2O + 2 NAD+ <=> UDP-glucuronate + 2 NADH + 2 H+ (R00286, EC 1.1.1.22). Catalysed by UDPglucose 6-dehydrogenase: CI960_02615, CI960_08200, CI960_11525, CI960_13540.
2. UDP-glucuronate <=> UDP-D-galacturonate (R01385, EC 5.1.3.6). Catalysed by UDP-glucuronate 4-epimerase: CI960_13535.

[Reaction sequence 44]
1. UDP-N-acetyl-alpha-D-glucosamine <=> UDP-N-acetyl-D-mannosamine (R00420, EC 5.1.3.14). Catalysed by UDP-N-acetylglucosamine 2-epimerase (non-hydrolysing): CI960_03315, CI960_06755, CI960_10930, CI960_12160.
2. UDP-N-acetyl-D-mannosamine <=> UDP-N-acetyl-D-mannosaminouronate. UDP-N-acetyl-D-mannosamine + 2 NAD+ + H2O <=> UDP-N-acetyl-D-mannosaminouronate + 2 NADH + 2 H+ (R03317, EC 1.1.1.336). Catalysed by UDP-N-acetyl-D-mannosaminuronic acid dehydrogenase: CI960_03225, CI960_12165.

[Reaction sequence 45]
1. UDP-glucose <=> UDP-alpha-D-galactose (R00291, EC 5.1.3.2). Catalysed by UDP-glucose 4-epimerase: CI960_06775, galE (CI960_12455).
2. UDP-alpha-D-galactose <=> UDP-alpha-D-galactofuranose (R00505, EC 5.4.99.9). Catalysed by UDP-galactopyranose mutase: glf (CI960_05000).

[Reaction sequence 46]
1. L-Fucose <=> L-Fucose 1-phosphate. ATP + L-Fucose <=> ADP + L-Fucose 1-phosphate (R03161, EC 2.7.1.52). Catalysed by fucokinase / fucose-1-phosphate guanylyltransferase: fkp (CI960_12140).
2. L-Fucose 1-phosphate <=> GDP-L-fucose. GTP + L-Fucose 1-phosphate <=> Diphosphate + GDP-L-fucose (R01951, EC 2.7.7.30). Catalysed by fucokinase / fucose-1-phosphate guanylyltransferase: fkp.

[Reaction sequence 47]
1. Acetyl-CoA + Oxaloacetate <=> Citrate. Reaction R00351 (CI960_09095), as in step 1 of reaction sequence 13.
2. Citrate <=> Isocitrate. Reaction R01325 (CI960_09085), as in step 2 of reaction sequence 13. Then: Reaction R01900 (CI960_09085), as in step 2 of reaction sequence 13. Alternatively: Reaction R01324 (CI960_09085), as in step 2 of reaction sequence 13.

The pathway described above: Metabolic pathways - Parabacteroides sp. CT06
KEGG pathway parc01100
